One subsystem of KBase model GCF_000010985.1, a genome-scale metabolic model of Deferribacter desulfuricans SSM1: 3 reactions and 3 genes.
The model file names no subsystems; reactions are grouped by the subsystem or pathway that their identifiers have in BiGG, VMH, KEGG or MetaCyc, so a group may be only a fragment of its pathway.

1. UDP-N-acetylmuramate:L-alanine ligase (ADP-forming), EC 6.3.2.8
   ATP + L-Alanine + UDP-MurNAc => ADP + Phosphate + H+ + UDP-N-acetylmuramoyl-L-alanine  (cytosol)
   Genes: DEFDS_RS02960

2. UDP-N-acetylmuramoyl-L-alanine:D-glutamate ligase(ADP-forming), EC 6.3.2.9
   ATP + D-Glutamate + UDP-N-acetylmuramoyl-L-alanine => ADP + Phosphate + H+ + UDP-N-acetylmuramoyl-L-alanyl-D-glutamate  (cytosol)
   Genes: DEFDS_RS02945

3. glutamate racemase, EC 5.1.1.3
   L-Glutamate <=> D-Glutamate  (cytosol)
   Genes: DEFDS_RS09040

Genes: DEFDS_RS02960, DEFDS_RS02945, DEFDS_RS09040

Subsystem: D-Glutamine and D-glutamate metabolism